One subsystem of Path2Models BMID000000140247, a genome-scale metabolic model of Pseudomonas aeruginosa (strain UCBPP-PA14): 30 reactions and 71 genes.
The model assigns no subsystems; reactions are grouped by the KEGG pathway of their KEGG reaction, so a group may be only a fragment of its pathway. Arrows are two-way because the pipeline did not curate directions.

reaction | equation | compartment | EC | gene rule | PMID
5-phosphoribosylamine:diphosphate phospho-alpha-D-ribosyltransferase (glutamate-amidating) | H2O + L-glutamine zwitterion + 5-phosphoribosyl diphosphate <=> diphosphate(3-) + 5-phosphonato-D-ribosylaminium(1-) + L-glutamate | intracellular | 2.4.2.14 | PA14_23920 or MetaCyc_GI5K_1935_MONOMER | -
hydrogen-carbonate:L-glutamine amido-ligase (ADP-forming, carbamate-phosphorylating) | H2O + 2 ATP + L-glutamine zwitterion + bicarbonate <=> 2 H(+) + carbamoyl phosphate(2-) + 2 ADP + L-glutamate + phosphate | intracellular | 6.3.5.5 | PA14_62910 or PA14_62930 or MetaCyc_GI5K_5138_MONOMER or MetaCyc_GI5K_5140_MONOMER | -
carbamoyl-phosphate:L-aspartate carbamoyltransferase | H(+) + N-carbamoyl-L-aspartate(2-) + phosphate <=> carbamoyl phosphate(2-) + L-aspartate(1-) | intracellular | 2.1.3.2 | PA14_05260 or MetaCyc_GI5K_422_MONOMER | -
IMP:L-aspartate ligase (GDP-forming) | H(+) + IMP(2-) + L-aspartate(1-) + GTP <=> 2 H(+) + GDP(2-) + N(6)-(1,2-dicarboxylatoethyl)-AMP(4-) + phosphate | intracellular | 6.3.4.4 | PA14_65230 or MetaCyc_GI5K_5327_MONOMER | -
N6-(1,2-dicarboxyethyl)AMP AMP-lyase (fumarate-forming) | AMP + fumarate(2-) <=> N(6)-(1,2-dicarboxylatoethyl)-AMP(4-) | intracellular | 4.3.2.2 | PA14_18830 or PA14_18850 or PA14_30110 or MetaCyc_GI5K_1512_MONOMER or MetaCyc_GI5K_1513_MONOMER or MetaCyc_GI5K_2446_MONOMER | -
L-aspartate:L-glutamine amido-ligase (AMP-forming) | H2O + ATP + L-glutamine zwitterion + L-aspartate(1-) <=> H(+) + diphosphate(3-) + AMP + L-asparagine zwitterion + L-glutamate | intracellular | 6.3.5.4 | PA14_00640 or PA14_19370 or PA14_37560 or PA14_35440 or PA14_46970 or PA14_05750 or PA14_66560 or PA14_66570 or MetaCyc_GI5K_1552_MONOMER or MetaCyc_GI5K_3041_MONOMER | -
L-Asparagine amidohydrolase | NH4(+) + L-aspartate(1-) <=> L-asparagine zwitterion + H2O | intracellular | 3.5.1.1, 3.5.1.38, 3.5.5.4 | PA14_35440 or PA14_46970 or PA14_00640 or PA14_19370 or PA14_37560 or MetaCyc_GI5K_2869_MONOMER | -
L-aspartate:ammonia ligase (AMP-forming) | H(+) + diphosphate(3-) + AMP + L-asparagine zwitterion <=> NH4(+) + ATP + L-aspartate(1-) | intracellular | 6.3.1.1, 6.3.5.4 | PA14_00640 or PA14_19370 or PA14_35440 or PA14_37560 or PA14_46970 or MetaCyc_GI5K_1552_MONOMER or MetaCyc_GI5K_3041_MONOMER | -
L-Aspartic acid:oxygen oxidoreductase (deaminating) | H2O + dioxygen + L-aspartate(1-) <=> NH4(+) + hydrogen peroxide + oxaloacetate | intracellular | 1.4.3.15, 1.4.3.16, 1.4.3.2 | PA14_54450 | -
L-Aspartate ammonia-lyase | NH4(+) + fumarate(2-) <=> L-aspartate(1-) | intracellular | 3.5.1.38, 4.3.1.1 | PA14_71650 or PA14_46970 or MetaCyc_GI5K_5834_MONOMER | -
L-Citrulline:L-aspartate ligase (AMP-forming) | H(+) + diphosphate(3-) + AMP + (N(omega)-L-arginino)succinate(1-) <=> L-citrulline zwitterion + ATP + L-aspartate(1-) | intracellular | 6.3.4.5 | PA14_18740 or MetaCyc_GI5K_1504_MONOMER | -
L-alanine:oxaloacetate aminotransferase | pyruvate + L-aspartate(1-) <=> L-alanine zwitterion + oxaloacetate | intracellular | 2.6.1.12 | PA14_27500 | -
L-Alanine:2-oxoglutarate aminotransferase | pyruvate + L-glutamate <=> 2-oxoglutarate + L-alanine zwitterion | intracellular | 2.6.1.2 | PA14_27500 or MetaCyc_GI5K_2220_MONOMER | -
L-Glutamate:NADP+ oxidoreductase (transaminating) | H(+) + 2-oxoglutarate + L-glutamine zwitterion + NADPH <=> NADP(+) + 2 L-glutamate | intracellular | 1.4.1.13 | PA14_05750 or PA14_66560 or PA14_66570 or PA14_24445 or PA14_60710 or PA14_00640 or PA14_19370 or PA14_37560 or MetaCyc_GI5K_5425_MONOMER or MetaCyc_GI5K_5426_MONOMER | -
L-glutamate:NAD+ oxidoreductase (transaminating) | H(+) + NADH(2-) + 2-oxoglutarate + L-glutamine zwitterion <=> NAD(+) + 2 L-glutamate | intracellular | 1.4.1.14 | PA14_05750 or PA14_66560 or PA14_66570 or PA14_24445 or PA14_60710 or PA14_00640 or PA14_19370 or PA14_37560 | -
L-glutamate:NAD+ oxidoreductase (deaminating) | H2O + NAD(+) + L-glutamate <=> H(+) + NADH(2-) + NH4(+) + 2-oxoglutarate | intracellular | 1.4.1.2, 1.4.1.3, 1.4.1.4 | PA14_24445 or PA14_60710 or PA14_05750 or PA14_66560 or PA14_66570 or MetaCyc_GI5K_1979_MONOMER | -
L-Glutamate:NADP+ oxidoreductase (deaminating) | H2O + NADP(+) + L-glutamate <=> H(+) + NH4(+) + 2-oxoglutarate + NADPH | intracellular | 1.4.1.13, 1.4.1.2, 1.4.1.3, 1.4.1.4 | PA14_60710 or PA14_05750 or PA14_24445 or PA14_66560 or PA14_66570 or MetaCyc_GI5K_4956_MONOMER or MetaCyc_GI5K_5425_MONOMER or MetaCyc_GI5K_5426_MONOMER | -
L-Aspartate:2-oxoglutarate aminotransferase | oxaloacetate + L-glutamate <=> 2-oxoglutarate + L-aspartate(1-) | intracellular | 2.6.1.1 | PA14_27500 or MetaCyc_GI5K_5365_MONOMER | -
4-aminobutanoate:2-oxoglutarate aminotransferase | 4-oxobutanoate + L-glutamate <=> 4-aminobutanoate + 2-oxoglutarate | intracellular | 2.6.1.19 | MetaCyc_GI5K_281_MONOMER | -
L-Glutamate:ammonia ligase (ADP-forming) | H(+) + L-glutamine zwitterion + ADP + phosphate <=> NH4(+) + ATP + L-glutamate | intracellular | 6.3.1.2 | PA14_03860 or PA14_03880 or PA14_20670 or PA14_38140 or PA14_44240 or PA14_67600 or PA14_72690 or PA14_72850 or PA14_43320 or PA14_46970 or MetaCyc_GI5K_311_MONOMER or MetaCyc_GI5K_313_MONOMER or MetaCyc_GI5K_1661_MONOMER or MetaCyc_GI5K_3085_MONOMER or MetaCyc_GI5K_3577_MONOMER or MetaCyc_GI5K_5510_MONOMER or MetaCyc_GI5K_5915_MONOMER or MetaCyc_GI5K_5930_MONOMER | -
L-Glutamine amidohydrolase | H2O + L-glutamine zwitterion <=> NH4(+) + L-glutamate | intracellular | 1.4.1.13, 1.4.7.1, 3.5.1.2, 3.5.1.38, 4.3.3.6, 6.3.5.4, 6.3.5.5 | PA14_43320 or PA14_46970 or PA14_03860 or PA14_03880 or PA14_20670 or PA14_38140 or PA14_44240 or PA14_67600 or PA14_72690 or PA14_72850 or MetaCyc_GI5K_1552_MONOMER or MetaCyc_GI5K_3041_MONOMER or MetaCyc_GI5K_3503_MONOMER or MetaCyc_GI5K_5138_MONOMER or MetaCyc_GI5K_5140_MONOMER or MetaCyc_GI5K_5425_MONOMER or MetaCyc_GI5K_5426_MONOMER | -
(S)-1-pyrroline-5-carboxylate:NAD+ oxidoreductase | 2 H2O + (S)-1-pyrroline-5-carboxylate + NAD(+) <=> H(+) + NADH(2-) + L-glutamate | intracellular | 1.5.1.-, 1.5.1.12 | PA14_54170 | -
(S)-1-pyrroline-5-carboxylate:NADP+ oxidoreductase | 2 H2O + (S)-1-pyrroline-5-carboxylate + NADP(+) <=> H(+) + NADPH + L-glutamate | intracellular | 1.5.1.12 | PA14_54170 or MetaCyc_GI5K_4398_MONOMER | -
L-glutamine:D-fructose-6-phosphate isomerase (deaminating) | L-glutamine zwitterion + beta-D-fructofuranose 6-phosphate(2-) <=> 2-ammonio-2-deoxy-D-glucopyranose 6-phosphate(1-) + L-glutamate | intracellular | 2.6.1.16 | PA14_15810 or PA14_73170 or PA14_48810 or PA14_49820 or MetaCyc_GI5K_5957_MONOMER | -
L-Alanine:NAD+ oxidoreductase (deaminating) | H2O + L-alanine zwitterion + NAD(+) <=> H(+) + NADH(2-) + NH4(+) + pyruvate | intracellular | 1.4.1.1 | PA14_27500 | -
Succinate-semialdehyde:NAD+ oxidoreductase | 2 H(+) + NADH(2-) + succinate(2-) <=> 4-oxobutanoate + H2O + NAD(+) | intracellular | 1.2.1.16, 1.2.1.24 | - | -
Succinate-semialdehyde:NADP+ oxidoreductase | 2 H(+) + succinate(2-) + NADPH <=> 4-oxobutanoate + H2O + NADP(+) | intracellular | 1.2.1.16, 1.2.1.79 | MetaCyc_GI5K_280_MONOMER | -
Carbon-dioxide:ammonia ligase (ADP-forming,carbamate-phosphorylating) | 3 H(+) + carbamoyl phosphate(2-) + 2 ADP + phosphate <=> CO(2) + NH4(+) + H2O + 2 ATP | intracellular | 6.3.4.16 | PA14_68350 | -
L-Alanine:glyoxylate aminotransferase | pyruvate + glycine <=> L-alanine zwitterion + glyoxylate | intracellular | 2.6.1.44 | PA14_27500 | -
2-(Nomega-L-arginino)succinate arginine-lyase (fumarate-forming) | L-argininium(1+) + fumarate(2-) <=> (N(omega)-L-arginino)succinate(1-) | intracellular | 4.3.2.1 | PA14_69500 or MetaCyc_GI5K_5661_MONOMER | -

Subsystem: Alanine, aspartate and glutamate metabolism